KBase model GCF_001483845.1: Propanoate metabolism
Organism: Campylobacter coli
8 reactions and 7 genes.
The model file names no subsystems; reactions are grouped by the subsystem or pathway that their identifiers have in BiGG, VMH, KEGG or MetaCyc, so a group may be only a fragment of its pathway.

reaction | equation | compartment | EC | gene rule | PMID
rxn00289_c0: (2S,3R)-3-hydroxybutane-1,2,3-tricarboxylate pyruvate-lyase (succinate-forming) | Methylisocitrate <=> Pyruvate + Succinate | cytosol | 4.1.3.30 | ATE51_RS09090 | -
rxn00986_c0: ATP:propanoate adenylyltransferase | PPi + Propionyladenylate => ATP + Propionate | cytosol | 6.2.1.1, 6.2.1.17 | ATE51_RS01255 and ATE51_RS09095 | -
rxn00669_c0: Propanoate:CoA ligase (ADP-forming) | ATP + CoA + Propionate <=> ADP + Phosphate + Propionyl-CoA | cytosol | 6.2.1.13 | ATE51_RS01255 and ATE51_RS09095 | -
rxn00679_c0: propanoyl-CoA:oxaloacetate C-propanoyltransferase (thioester-hydrolysing, 1-carboxyethyl-forming) | H2O + Oxaloacetate + Propionyl-CoA => CoA + H+ + 2-Methylcitrate | cytosol | 2.3.3.5, 4.1.3.31 | ATE51_RS09085 | -
rxn03060_c0: 2-Hydroxybutane-1,2,3-tricarboxylate hydro-lyase | 2-Methylcitrate <=> H2O + cis-2-Methylaconitate | cytosol | 4.2.1.79 | ATE51_RS09080 | -
rxn00670_c0: propanoyl-CoA:phosphate propanoyltransferase | Phosphate + Propionyl-CoA <=> CoA + Propionyl phosphate | cytosol | 2.3.1.-, 2.3.1.222, 2.3.1.8 | ATE51_RS05590 | -
rxn00985_c0: ATP:propanoate phosphotransferase | ATP + Propionate <=> ADP + Propionyl phosphate | cytosol | 2.7.2.1, 2.7.2.15 | ATE51_RS05585 | -
rxn00675_c0: Propionyladenylate:CoA propionyltransferase | CoA + Propionyladenylate => AMP + H+ + Propionyl-CoA | cytosol | 6.2.1.1, 6.2.1.17 | ATE51_RS01255 and ATE51_RS09095 | -